One subsystem of AGORA2 Helicobacter pylori R055a, a genome-scale metabolic model of Helicobacter pylori R055a, version 2.01: 4 reactions and 2 genes.
Reactions are grouped by the subsystem they have in other AGORA2 strains.

1. GTP:alpha-D-glucose-1-phosphate guanylyltransferase
   D-Glucose 1-phosphate + GTP + H+ → GDP-glucose + Diphosphate  (cytoplasm)
   Genes: OUQ_RS04400

2. Glucose-1-Phosphate Thymidylyltransferase, EC 2.7.7.24
   dTTP + D-Glucose 1-phosphate + H+ → dTDP-glucose(2-) + Diphosphate  (cytoplasm)

3. DTDPglucose 4, 6-Dehydratase, EC 4.2.1.46
   dTDP-glucose(2-) → dTDP-4-dehydro-6-deoxy-alpha-D-glucose(2-) + H2O  (cytoplasm)

4. UDP-4-amino-4-deoxy-L-arabinose--oxoglutarate aminotransferase
   L-glutamate + UDP-4-ketopentose ⇌ 2-Oxoglutarate + UDP-4-amino-4-deoxy-L-arabinose  (cytoplasm)
   Genes: WP_000657279.1

Subsystem: Nucleotide sugar metabolism